Unassigned in Blautia nov ERR2230116
Subsystem of AGORA2 Blautia nov ERR2230116, a genome-scale metabolic model of Blautia nov ERR2230116, version 2.01. It holds 4 reactions and 6 genes.

- H+ + Oxaloacetate => CO2 + Pyruvate in the cytosol. Oxaloacetate Decarboxylase (EC 1.1.1.38, 1.1.1.40, 4.1.1.-, 4.1.1.3), encoded by ERR2230116.contigs.RAST.CDS.1061 or ERR2230116.contigs.RAST.CDS.1060.
- ATP + D-glycerate => 3-Phospho-D-glycerate + ADP + H+ in the cytosol. ATP:(R)-Glycerate 3-Phosphotransferase Ec:2.7.1.31, encoded by ERR2230116.contigs.RAST.CDS.1570 or ERR2230116.contigs.RAST.CDS.2205 or ERR2230116.contigs.RAST.CDS.2249.
- Isocitrate + NADP+ <=> oxalatosuccinate(3-) + H+ + NADPH in the cytosol. Isocitrate:NADP+ Oxidoreductase (Decarboxylating) Ec:1.1.1.42, encoded by ERR2230116.contigs.RAST.CDS.2435.
- oxalatosuccinate(3-) + H+ => 2-Oxoglutarate + CO2 in the cytosol. Oxalosuccinate:NADP+ Oxidoreductase (Decarboxylating) Ec:1.1.1.42, encoded by ERR2230116.contigs.RAST.CDS.2435.